One subsystem of GCA_001314995.1 (dienerlab/2026_strain_course), a genome-scale metabolic model of an organism or community that the file does not name: 10 reactions and 7 genes.

1. pyruvate:NAD+ 2-oxidoreductase (CoA-acetylating), EC 1.2.1.104
   Pyruvate + NAD + CoA -> CO2 + NADH + Acetyl-CoA  (cytosol)
   Genes: CP012938_1_154 or CP012938_1_156 or CP012938_1_1851 or CP012938_1_3211

2. glycine synthase, EC 1.4.4.2
   NAD + Glycine + Tetrahydrofolate -> CO2 + NADH + NH3 + 5-10-Methylenetetrahydrofolate  (cytosol)
   Genes: CP012938_1_512

3. Dihydrolipoamide:NAD+ oxidoreductase, EC 1.8.1.4
   NAD + Dihydrolipoamide <-> H+ + NADH + Lipoamide  (cytosol)
   Genes: CP012938_1_154 or CP012938_1_1599 or CP012938_1_3211

4. 2-oxoadipate dehydrogenase complex, EC 1.8.1.4
   H+ + NAD + CoA + 2-Oxoadipate -> CO2 + NADH + Glutaryl-CoA  (cytosol)
   Genes: CP012938_1_154 or CP012938_1_156 or CP012938_1_1599 or CP012938_1_3211

5. S-Aminomethyldihydrolipoylprotein:(6S)-tetrahydrofolate aminomethyltransferase (ammonia-forming), EC 2.1.2.10
   H2O + 5-10-Methenyltetrahydrofolate <-> H+ + 5-Formyltetrahydrofolate  (cytosol)
   Genes: CP012938_1_4695

6. 2-Oxoglutarate dehydrogenase complex, EC 1.8.1.4
   NAD + 2-Oxoglutarate + CoA -> CO2 + NADH + Succinyl-CoA  (cytosol)
   Genes: CP012938_1_154 or CP012938_1_156 or CP012938_1_1599 or CP012938_1_3211

7. enzyme N6-(dihydrolipoyl)lysine:NAD+ oxidoreductase, EC 1.8.1.4
   NAD + Dihydrolipoamide-E <-> H+ + NADH + Enzyme N6-(lipoyl)lysine  (cytosol)
   Genes: CP012938_1_154 or CP012938_1_1599 or CP012938_1_3211

8. glycine:lipoylprotein oxidoreductase (decarboxylating and acceptor-aminomethylating), EC 1.4.4.2
   H+ + Glycine + Lipoylprotein <-> CO2 + S-Aminomethyldihydrolipoylprotein  (cytosol)
   Genes: CP012938_1_512

9. S-aminomethyldihydrolipoylprotein:(6S)-tetrahydrofolate aminomethyltransferase (ammonia-forming), EC 2.1.2.10
   Tetrahydrofolate + S-Aminomethyldihydrolipoylprotein -> NH3 + 5-10-Methylenetetrahydrofolate + Dihydrolipolprotein  (cytosol)
   Genes: CP012938_1_4695

10. dihydrolipoylprotein:NAD+ oxidoreductase, EC 1.8.1.4
   NAD + Dihydrolipolprotein <-> H+ + NADH + Lipoylprotein  (cytosol)
   Genes: CP012938_1_154 or CP012938_1_1599 or CP012938_1_3211

Genes: CP012938_1_154, CP012938_1_156, CP012938_1_1851, CP012938_1_3211, CP012938_1_512, CP012938_1_1599, CP012938_1_4695

Subsystem: glycine cleavage